Organism: Bos taurus
Category: Metabolic
Propagated by homology from PW027671

Summary:
A triglyceride (TG, triacylglycerol, TAG, or triacylglyceride) is an ester derived from glycerol and three fatty acids. Triglycerides are the main constituents of body fat in humans and other animals, as well as vegetable fat. They are also present in the blood to enable the bidirectional transference of adipose fat and blood glucose from the liver, and are a major component of human skin oils. (Wikipedia) De novo biosynthesis of triglycerides is also known as the phosphatidic acid pathway, and it is mainly associated with the liver and adipose tissue. All membrane-localized enzymes are coloured dark green in the image. First, dihydroxyacetone phosphate (or glycerone phosphate) from glycolysis is used by the cytosolic enzyme glycerol-3-phosphate dehydrogenase [NAD(+)] to synthesize sn-glycerol 3-phosphate. Second, the mitochondrial outer membrane enzyme glycerol-3-phosphate acyltransferase esterifies an acyl-group to the sn-1 position of sn-glycerol 3-phosphate to form 1-acyl-sn-glycerol 3-phosphate (lysophosphatidic acid or LPA). The next three steps are localized to the endoplasmic reticulum membrane. The enzyme 1-acyl-sn-glycerol-3-phosphate acyltransferase converts LPA into phosphatidic acid (1,2-diacyl-sn-glycerol 3-phosphate) by esterifying an acyl-group to the sn-2 position of the glycerol backbone. Next, magnesium-dependent phosphatidate phosphatase catalyzes the conversion of phosphatidic acid into diacylglycerol. Last, the enzyme diacylglycerol O-acyltransferase synthesizes triacylglycerol from diacylglycerol and a fatty acyl-CoA.

Reactions among these elements:
1. Dihydroxyacetone phosphate + NADH => Glycerol 3-phosphate + NAD; catalyst: Glycerol-3-phosphate dehydrogenase [NAD(+)], cytoplasmic (GPD1)
2. Octanoyl-CoA + Glycerol 3-phosphate => Coenzyme A + LysoPA(8:0/0:0); catalyst: Glycerol-3-phosphate acyltransferase (GNPAT)
3. LysoPA(8:0/0:0) + Decanoyl-CoA => Coenzyme A + PA(8:0/10:0); catalyst: 1-Acyl-sn-glycerol-3-phosphate acyltransferase
4. PA(8:0/10:0) + Water => DG(8:0/10:0/0:0) + Phosphate; catalyst: Phosphatidate phosphatase
5. DG(8:0/10:0/0:0) + Decanoyl-CoA => TG(8:0/10:0/10:0) + Coenzyme A; catalyst: Diacylglycerol O-acyltransferase

Proteins:
Glycerol-3-phosphate dehydrogenase [NAD(+)], cytoplasmic (GPD1, Q5EA88)

Metabolites:
Coenzyme A; Decanoyl-CoA; DG(8:0/10:0/0:0); Dihydroxyacetone phosphate; Glycerol 3-phosphate; Hydrogen Ion; LysoPA(8:0/0:0); NAD; NADH; Octanoyl-CoA; PA(8:0/10:0); Phosphate; TG(8:0/10:0/10:0); Water

Pathway: De Novo Triacylglycerol Biosynthesis TG(8:0/10:0/10:0) (PW160300)